SRR9222373.asm1 (Gibbons-Lab/2021_microbiome_course_data): TCA cycle
Organism: an organism or community that the file does not name
3 reactions and 6 genes.
The model file names no subsystems; reactions are grouped by the subsystem or pathway that their identifiers have in BiGG, VMH, KEGG or MetaCyc, so a group may be only a fragment of its pathway.

- 2-Oxoglutarate + CoA + Oxidized ferredoxin => H+ + CO2 + Reduced ferredoxin + Succinyl-CoA in the cytosol. 2-oxoglutarate synthase (rev) (EC 1.2.7.3), encoded by k141_27_115 and k141_27_116 and k141_27_117. MetaNetX MNXR102196.
- ATP + Bicarbonate + Pyruvate => ADP + H+ + Oxaloacetate + Phosphate in the cytosol. Pyruvate carboxylase (EC 6.4.1.1), encoded by k141_50_101 or (k141_11_12 and k141_50_101). Rhea 20844, 20845; KEGG R00344; MetaNetX MNXR102391.
- Dihydrolipoamide + NAD+ => H+ + Lipoamide + NADH in the cytosol. Pyruvate dehydrogenase (dihydrolipoamide dehydrogenase) reversible (EC 1.8.1.4), encoded by k141_52_54. Rhea 33059, 33060; KEGG R01698; MetaNetX MNXR100066.